AGORA2 Veillonella parvula ATCC 17745: O-glycan degradation
Organism: Veillonella parvula ATCC 17745
4 reactions and 1 gene.

1. GD1b synthase
   CMP-N-acetyl-beta-neuraminate(2-) + ganglioside GM1 <=> CMP + GD1b + proton  (cytosol)
   Genes: HMPREF1035_RS07660

2. GD2 synthase
   N-Acetyl-D-galactosaminyl-1,4-beta-N-acetylneuraminyl-2,3-alpha-D- galactosyl-1,4-beta-D-glucosylceramide + CMP-N-acetyl-beta-neuraminate(2-) <=> CMP + GD2 + proton  (cytosol)
   Genes: HMPREF1035_RS07660

3. GQ1 synthase
   CMP-N-acetyl-beta-neuraminate(2-) + GT1a <=> CMP + GQ1 + proton  (cytosol)
   Genes: HMPREF1035_RS07660

4. GT1b synthase
   CMP-N-acetyl-beta-neuraminate(2-) + N-acetylneuraminosyl-D-galactosyl-N-acetyl-D-galactosaminyl-(N-acetylneuraminosyl)-D-galactosyl-D-glucosylceramide dianion <=> CMP + GT1b + proton  (cytosol)
   Genes: HMPREF1035_RS07660